Cardiolipin Biosynthesis CL(a-13:0/a-21:0/i-13:0/i-14:0) (SMP0044745, PW045649)

Organism: Homo sapiens
Category: Disease

Summary:
Cardiolipin (CL) is an important component of the inner mitochondrial membrane where it constitutes about 20% of the total lipid composition. It is essential for the optimal function of numerous enzymes that are involved in mitochondrial energy metabolism. (Wikipedia) Cardiolipin biosynthesis occurs mainly in the mitochondria, but there also exists an alternative synthesis route for CDP-diacylglycerol that takes place in the endoplasmic reticulum. This second route may supplement this pathway. All membrane-localized enzymes are coloured dark green in the image. First, dihydroxyacetone phosphate (or glycerone phosphate) from glycolysis is used by the cytosolic enzyme glycerol-3-phosphate dehydrogenase [NAD(+)] to synthesize sn-glycerol 3-phosphate. Second, the mitochondrial outer membrane enzyme glycerol-3-phosphate acyltransferase esterifies an acyl-group to the sn-1 position of sn-glycerol 3-phosphate to form 1-acyl-sn-glycerol 3-phosphate (lysophosphatidic acid or LPA). Third, the enzyme 1-acyl-sn-glycerol-3-phosphate acyltransferase converts LPA into phosphatidic acid (PA or 1,2-diacyl-sn-glycerol 3-phosphate) by esterifying an acyl-group to the sn-2 position of the glycerol backbone. PA is then transferred to the inner mitochondrial membrane to continue cardiolipin synthesis. Fourth, magnesium-dependent phosphatidate cytidylyltransferase catalyzes the conversion of PA into CDP-diacylglycerol. Fifth, CDP-diacylglycerol--glycerol-3-phosphate 3-phosphatidyltransferase synthesizes phosphatidylglycerophosphate (PGP). Sixth, phosphatidylglycerophosphatase and protein-tyrosine phosphatase dephosphorylates PGP to form phosphatidylglycerol (PG). Last, cardiolipin synthase catalyzes the synthesis of cardiolipin by transferring a phosphatidyl group from a second CDP-diacylglycerol to PG. It requires a divalent metal cation cofactor. Newly synthesized cardiolipins undergo remodeling, a process carried out by the enzyme tafazzin. A mutated tafazzin gene disrupts this post-synthetic remodeling and causes Barth syndrome (BTHS), an X-linked human disease (PMID: 16973164). BTHS patients seem to lack acyl specificity and consequently, many potential cardiolipin species can exist (PMID: 16226238).

Reactions and transport:
1. NADH + Dihydroxyacetone phosphate + Hydrogen Ion => NAD + Glycerol 3-phosphate; catalyst: Glycerol-3-phosphate dehydrogenase [NAD(+)], cytoplasmic (GPD1)
2. Anteisotridecanoyl-CoA + Glycerol 3-phosphate => Coenzyme A + LPA(a-13:0/0:0); catalyst: Glycerol-3-phosphate acyltransferase 1, mitochondrial (GPAM)
3. Anteisoheneicosanoyl-CoA + LPA(a-13:0/0:0) => Coenzyme A + PA(a-13:0/a-21:0); catalyst: 1-acyl-sn-glycerol-3-phosphate acyltransferase epsilon (AGPAT5)
4. Cytidine triphosphate + PA(a-13:0/a-21:0) => CDP-DG(a-13:0/a-21:0) + Pyrophosphate; catalyst: Phosphatidate cytidylyltransferase 2 (CDS2); EC 2.7.7.41
5. CDP-DG(a-13:0/a-21:0) + Glycerol 3-phosphate => Cytidine monophosphate + PGP(a-13:0/a-21:0); catalyst: CDP-diacylglycerol--glycerol-3-phosphate 3-phosphatidyltransferase, mitochondrial (PGS1); EC 2.7.8.5
6. PGP(a-13:0/a-21:0) + Water => PG(a-13:0/a-21:0) + Phosphate; catalyst: Phosphatidylglycerophosphatase and protein-tyrosine phosphatase 1 (PTPMT1)
7. PG(a-13:0/a-21:0) + CDP-DG(i-13:0/i-14:0) => Cytidine monophosphate + CL(a-13:0/a-21:0/i-13:0/i-14:0); catalyst: Cardiolipin synthase (CRLS1)

Linked pathways:
Glycolysis via Dihydroxyacetone phosphate

Proteins:
Phosphatidate cytidylyltransferase 2 (CDS2, O95674); Cardiolipin synthase (CRLS1, Q9UJA2); CDP-diacylglycerol--glycerol-3-phosphate 3-phosphatidyltransferase, mitochondrial (PGS1, Q32NB8); Glycerol-3-phosphate acyltransferase 1, mitochondrial (GPAM, Q9HCL2); Glycerol-3-phosphate dehydrogenase [NAD(+)], cytoplasmic (GPD1, P21695); Phosphatidylglycerophosphatase and protein-tyrosine phosphatase 1 (PTPMT1, Q8WUK0); 1-acyl-sn-glycerol-3-phosphate acyltransferase epsilon (AGPAT5, Q9NUQ2)

Metabolites:
Anteisoheneicosanoyl-CoA; Anteisotridecanoyl-CoA; CDP-DG(a-13:0/a-21:0); CDP-DG(i-13:0/i-14:0); CL(a-13:0/a-21:0/i-13:0/i-14:0); Coenzyme A; Cytidine monophosphate; Cytidine triphosphate; Dihydroxyacetone phosphate; Glycerol 3-phosphate; Hydrogen Ion; LPA(a-13:0/0:0); NAD; NADH; PA(a-13:0/a-21:0); PG(a-13:0/a-21:0); PGP(a-13:0/a-21:0); Phosphate; Pyrophosphate; Water

References:
PMID 16678169, PMID 21173190, PMID 22409430, PMID 18238778, PMID 16460752, PMID 24549054, PMID 7772607, PMID 14702039, PMID 17974005